# Metabolic pathways - Megasphaera elsdenii (part 4 of 5)
KEGG pathway med01100
Organism: Megasphaera elsdenii (Prokaryotes > Bacteria > other Bacillota > Megasphaera)
The steps and any description are KEGG's general ones. This genome's genes are matched to them by orthology.

[Further reactions]
  Oxaloacetate <=> L-Aspartate. L-Aspartate + 2-Oxoglutarate <=> Oxaloacetate + L-Glutamate (R00355, EC 2.6.1.1). Catalysed by aspartate aminotransferase: MELS_1033.
  Anthraniloyl-CoA <=> 2-Methylquinolin-4-ol. Anthraniloyl-CoA + 2 Malonyl-CoA <=> 2-Methylquinolin-4-ol + 3 CO2 + 3 CoA (R12049, EC 2.3.1.-). Catalysed by acyl carrier protein: MELS_0069, MELS_1056.
  Indoleglycerol phosphate <=> Indole. Indoleglycerol phosphate <=> Indole + D-Glyceraldehyde 3-phosphate (R02340, EC 4.2.1.20). Catalysed by tryptophan synthase alpha chain: MELS_0251; tryptophan synthase beta chain: MELS_0252.
  Nitrogen <=> Ammonia. 16 ATP + Nitrogen + 8 Reduced ferredoxin + 8 H+ + 16 H2O <=> 16 Orthophosphate + 16 ADP + 8 Oxidized ferredoxin + 2 Ammonia + Hydrogen (R05185, EC 1.18.6.1). Catalysed by nitrogenase iron protein NifH: MELS_0445, MELS_0454.
  CO2 <=> Formate. CO2 + Hydrogen <=> Formate (R12754, EC 1.17.98.5). Catalysed by formate dehydrogenase (hydrogenase) / hydrogen-dependent carbon dioxide reductase: MELS_0612, MELS_0613.
  5,10-Methylenetetrahydrofolate <=> 5-Methyltetrahydrofolate. 5-Methyltetrahydrofolate + NAD+ <=> 5,10-Methylenetetrahydrofolate + NADH + H+ (R07168, EC 1.5.1.54). Catalysed by methylenetetrahydrofolate reductase (NADH): MELS_0858.
  2-Oxo-3-hydroxy-4-phosphobutanoate <=> O-Phospho-4-hydroxy-L-threonine. O-Phospho-4-hydroxy-L-threonine + 2-Oxoglutarate <=> 2-Oxo-3-hydroxy-4-phosphobutanoate + L-Glutamate (R05085, EC 2.6.1.52). Catalysed by phosphoserine aminotransferase: MELS_0903.
  Thiamin monophosphate <=> Thiamine. Thiamin monophosphate + H2O <=> Thiamine + Orthophosphate (R02135, EC 3.1.3.1, 3.1.3.100). Catalysed by alkaline phosphatase: MELS_0363; ribosome biogenesis GTPase / thiamine phosphate phosphatase: MELS_1755.
  2-trans,6-trans-Farnesal <=> Farnesoic acid. 2-trans,6-trans-Farnesal + NAD+ + H2O <=> Farnesoic acid + NADH + H+ (R08146, EC 1.2.1.3). Catalysed by aldehyde dehydrogenase (NAD+): MELS_1156, MELS_2160.
  5,6-Dihydrouracil <=> 3-Ureidopropionate. 5,6-Dihydrouracil + H2O <=> 3-Ureidopropionate (R02269, EC 3.5.2.2). Catalysed by dihydropyrimidinase: MELS_0606.
  (R)-5,6-Dihydrothymine <=> (R)-3-Ureidoisobutyrate. (R)-5,6-Dihydrothymine + H2O <=> (R)-3-Ureidoisobutyrate (R03055, EC 3.5.2.2). Catalysed by dihydropyrimidinase: MELS_0606.
  L-Threonine <=> 2-Oxobutanoate. L-Threonine <=> 2-Oxobutanoate + Ammonia (R00996, EC 4.3.1.19). Catalysed by threonine dehydratase: MELS_1276.
  7,8-Dihydroneopterin 3'-triphosphate <=> 6-Pyruvoyltetrahydropterin. 7,8-Dihydroneopterin 3'-triphosphate <=> 6-Pyruvoyltetrahydropterin + Triphosphate (R04286, EC 4.2.3.12). Catalysed by 6-pyruvoyltetrahydropterin/6-carboxytetrahydropterin synthase: MELS_1152.
  Eriodictyol <=> 3-Hydroxyphloretin. Eriodictyol + NADH + H+ <=> 3-Hydroxyphloretin + NAD+ (R13072). Catalysed by flavanone/flavanol-cleaving reductase: MELS_1664.
  Naringenin <=> Phloretin. Naringenin + NADH + H+ <=> Phloretin + NAD+ (R13073). Catalysed by flavanone/flavanol-cleaving reductase: MELS_1664.
  Ammonia <=> L-Glutamine. ATP + L-Glutamate + Ammonia <=> ADP + Orthophosphate + L-Glutamine (R00253, EC 6.3.1.2). Catalysed by glutamine synthetase: MELS_1915.
  D-Glucuronate <=> D-Fructuronate (R01482, EC 5.3.1.12). Catalysed by glucuronate isomerase: MELS_0552.
  Propanoyl-CoA <=> Propenoyl-CoA. Electron-transferring flavoprotein + Propanoyl-CoA <=> Reduced electron-transferring flavoprotein + Propenoyl-CoA (R04432, EC 1.3.8.1). Catalysed by butyryl-CoA dehydrogenase: MELS_0461, MELS_0747, MELS_2128.
  L-Serine <=> Pyruvate. L-Serine <=> Pyruvate + Ammonia (R00220, EC 4.3.1.17, 4.3.1.19). Catalysed by L-serine dehydratase: MELS_0290, MELS_0291; threonine dehydratase: MELS_1276.
  3-Aminopropanal <=> beta-Alanine. 3-Aminopropanal + NAD+ + H2O <=> beta-Alanine + NADH + H+ (R00904, EC 1.2.1.3). Catalysed by aldehyde dehydrogenase (NAD+): MELS_1156, MELS_2160.
  8-Amino-7-(carboxyamino)nonanoate <=> Dethiobiotin. 8-Amino-7-(carboxyamino)nonanoate + ATP <=> Dethiobiotin + ADP + Orthophosphate (R12934, EC 6.3.3.3). Catalysed by dethiobiotin synthetase: MELS_0584.
  Decaprenol phosphate + UDP-N-acetyl-D-glucosamine <=> GlcNAc-pyrophosphoryldecaprenol. UDP-N-acetyl-D-glucosamine + Decaprenol phosphate <=> UMP + GlcNAc-pyrophosphoryldecaprenol (R12075, EC 2.7.8.35). Catalysed by UDP-GlcNAc:undecaprenyl-phosphate/decaprenyl-phosphate GlcNAc-1-phosphate transferase: MELS_1909.
  N4-Acetylaminobutanal <=> 4-Acetamidobutanoate. N4-Acetylaminobutanal + NAD+ + H2O <=> 4-Acetamidobutanoate + NADH + H+ (R05050, EC 1.2.1.3). Catalysed by aldehyde dehydrogenase (NAD+): MELS_1156, MELS_2160.
  Sulfate <=> Adenylyl sulfate. ATP + Sulfate <=> Diphosphate + Adenylyl sulfate (R00529, EC 2.7.7.4). Catalysed by sulfate adenylyltransferase subunit 1: MELS_1710; sulfate adenylyltransferase subunit 2: MELS_1711.
  Sulfite <=> Hydrogen sulfide. Hydrogen sulfide + 3 NADP+ + 3 H2O <=> Sulfite + 3 NADPH + 3 H+ (R00858, EC 1.8.1.2). Catalysed by anaerobic sulfite reductase subunit C: MELS_1706; anaerobic sulfite reductase subunit A: MELS_1708; anaerobic sulfite reductase subunit B: MELS_1707.
  Adenylyl sulfate <=> Sulfite. AMP + Sulfite + FAD <=> Adenylyl sulfate + FADH2 (R08553, EC 1.8.99.2). Catalysed by adenylylsulfate reductase, subunit A: MELS_1713; adenylylsulfate reductase, subunit B: MELS_1712.
  1-Acyl-sn-glycerol 3-phosphate <=> Phosphatidate. Phosphatidate + CoA <=> 1-Acyl-sn-glycerol 3-phosphate + Acyl-CoA (R02241, EC 2.3.1.51). Catalysed by 1-acyl-sn-glycerol-3-phosphate acyltransferase: MELS_0945.
  2,5-Dioxopentanoate <=> 2-Oxoglutarate. 2,5-Dioxopentanoate + NADP+ + H2O <=> 2-Oxoglutarate + NADPH + H+ (R00264, EC 1.2.1.3). Catalysed by aldehyde dehydrogenase (NAD+): MELS_1156, MELS_2160.
  (S)-1-Pyrroline-5-carboxylate <=> L-Proline. L-Proline + NAD+ <=> (S)-1-Pyrroline-5-carboxylate + NADH + H+ (R01248, EC 1.5.1.2). Catalysed by pyrroline-5-carboxylate reductase: MELS_2224.
  4-Aminobutanoate <=> Succinate semialdehyde. 4-Aminobutanoate + 2-Oxoglutarate <=> Succinate semialdehyde + L-Glutamate (R01648, EC 2.6.1.19). Catalysed by 4-aminobutyrate aminotransferase / (S)-3-amino-2-methylpropionate transaminase / 5-aminovalerate transaminase: MELS_0002.
  alpha-D-Glucose 6-phosphate <=> D-Glucose 1-phosphate. D-Glucose 1-phosphate <=> alpha-D-Glucose 6-phosphate (R00959, EC 5.4.2.2). Catalysed by phosphoglucomutase: MELS_1912.
  L-Arogenate <=> L-Phenylalanine. L-Arogenate <=> L-Phenylalanine + H2O + CO2 (R00691, EC 4.2.1.51). Catalysed by chorismate mutase / prephenate dehydratase: MELS_0279.
  L-Histidine <=> D-Histidine (R12313, EC 5.1.1.24). Catalysed by histidine racemase: MELS_2057.
  D-Mannose <=> D-Mannose 6-phosphate. ATP + D-Mannose <=> ADP + D-Mannose 6-phosphate (R01326, EC 2.7.1.1). Catalysed by hexokinase: MELS_0324, MELS_0384.
  L-Ornithine <=> Putrescine. L-Ornithine <=> Putrescine + CO2 (R00670, EC 4.1.1.17). Catalysed by ornithine decarboxylase: MELS_0857.
  Nitrite <=> Ammonia. Ammonia + 2 H2O + 6 Oxidized ferredoxin <=> Nitrite + 6 Reduced ferredoxin + 6 H+ (R00790, EC 1.7.7.1). Catalysed by ferredoxin-nitrite reductase: MELS_2103.
  UDP-N-acetyl-alpha-D-glucosamine <=> UDP-N-acetyl-D-mannosamine (R00420, EC 5.1.3.14). Catalysed by UDP-N-acetylglucosamine 2-epimerase (non-hydrolysing): MELS_1908.
  Hexadecanoic acid <=> Palmitoyl-CoA. ATP + Hexadecanoic acid + CoA <=> AMP + Palmitoyl-CoA + Diphosphate (R01280, EC 6.2.1.3). Catalysed by long-chain-fatty-acid---CoA ligase: MELS_0349.
  D-Ribose 5-phosphate <=> 5-Phospho-alpha-D-ribose 1-diphosphate. ATP + D-Ribose 5-phosphate <=> AMP + 5-Phospho-alpha-D-ribose 1-diphosphate (R01049, EC 2.7.6.1). Catalysed by ribose-phosphate pyrophosphokinase: MELS_0267.
  Malonyl-[acyl-carrier protein] + Hexadecanoyl-[acp] <=> 3-Oxostearoyl-[acp]. Hexadecanoyl-[acp] + Malonyl-[acyl-carrier protein] <=> 3-Oxostearoyl-[acp] + Acyl-carrier protein + CO2 (R07762, EC 2.3.1.179). Catalysed by 3-oxoacyl-[acyl-carrier-protein] synthase II: MELS_0067.
  3-Oxostearoyl-[acp] <=> (3R)-3-Hydroxyoctadecanoyl-[acyl-carrier protein]. 3-Oxostearoyl-[acp] + NADPH + H+ <=> (3R)-3-Hydroxyoctadecanoyl-[acyl-carrier protein] + NADP+ (R07763, EC 1.1.1.100). Catalysed by 3-oxoacyl-[acyl-carrier protein] reductase: MELS_0070.
  (3R)-3-Hydroxyoctadecanoyl-[acyl-carrier protein] <=> (2E)-Octadecenoyl-[acp]. (3R)-3-Hydroxyoctadecanoyl-[acyl-carrier protein] <=> (2E)-Octadecenoyl-[acp] + H2O (R07764, EC 2.3.1.-, 4.2.1.-). Catalysed by 3-hydroxyacyl-[acyl-carrier-protein] dehydratase: MELS_0094.
  Retinol <=> Retinal. Retinol + NAD+ <=> Retinal + NADH + H+ (R02124, EC 1.1.1.1). Catalysed by alcohol dehydrogenase: MELS_0410.
  CoA <=> Acyl-carrier protein. CoA + Apo-[acyl-carrier protein] <=> Adenosine 3',5'-bisphosphate + Acyl-carrier protein (R01625, EC 2.7.8.7). Catalysed by holo-[acyl-carrier protein] synthase: MELS_2093.
  Butanoyl-CoA <=> Acetoacetyl-CoA. Butanoyl-CoA + Acetoacetate <=> Butanoic acid + Acetoacetyl-CoA (R01365, EC 2.8.3.9). Catalysed by acetate CoA/acetoacetate CoA-transferase alpha subunit: MELS_0034; acetate CoA/acetoacetate CoA-transferase beta subunit: MELS_0033.
  Acetoacetyl-CoA <=> Acetoacetate. Acetoacetyl-CoA + Acetate <=> Acetoacetate + Acetyl-CoA (R01359, EC 2.8.3.8). Catalysed by acetate CoA/acetoacetate CoA-transferase alpha subunit: MELS_0034; acetate CoA/acetoacetate CoA-transferase beta subunit: MELS_0033.
  Acetoacetyl-CoA <=> (S)-3-Hydroxybutanoyl-CoA. (S)-3-Hydroxybutanoyl-CoA + NADP+ <=> Acetoacetyl-CoA + NADPH + H+ (R01976, EC 1.1.1.157). Catalysed by 3-hydroxybutyryl-CoA dehydrogenase: MELS_1448.
  3-Oxopropanoate <=> beta-Alanine. beta-Alanine + 2-Oxoglutarate <=> 3-Oxopropanoate + L-Glutamate (R00908, EC 2.6.1.19). Catalysed by 4-aminobutyrate aminotransferase / (S)-3-amino-2-methylpropionate transaminase / 5-aminovalerate transaminase: MELS_0002.
  Propanoyl-CoA <=> Propanoyl phosphate. Propanoyl-CoA + Orthophosphate <=> Propanoyl phosphate + CoA (R00921, EC 2.3.1.8). Catalysed by phosphate acetyltransferase: MELS_0670, MELS_0889.
  Fumarate <=> L-Aspartate. L-Aspartate <=> Fumarate + Ammonia (R00490, EC 4.3.1.1). Catalysed by aspartate ammonia-lyase: MELS_0408, MELS_0443.
  L-Glutamate <=> L-Glutamine. L-Glutamine + H2O <=> L-Glutamate + Ammonia (R00256, EC 6.3.5.5). Catalysed by carbamoyl-phosphate synthase large subunit: MELS_0849; carbamoyl-phosphate synthase small subunit: MELS_0848.
  L-Glutamate <=> D-Glutamate (R00260, EC 5.1.1.3). Catalysed by glutamate racemase: MELS_1785.
  2-Oxoglutarate <=> L-Glutamate. 2 L-Glutamate + NADP+ <=> L-Glutamine + 2-Oxoglutarate + NADPH + H+ (R00114, EC 1.4.1.13). Catalysed by glutamate synthase (NADPH) large chain: MELS_0304; glutamate synthase (NADPH) small chain: MELS_0704.
  (4R)-4-Hydroxy-2-oxoglutarate <=> L-erythro-4-Hydroxyglutamate. L-erythro-4-Hydroxyglutamate + 2-Oxoglutarate <=> (4R)-4-Hydroxy-2-oxoglutarate + L-Glutamate (R05052, EC 2.6.1.1). Catalysed by aspartate aminotransferase: MELS_1033.
  Glyoxylate <=> Glycolate. Glycolate + Acceptor <=> Glyoxylate + Reduced acceptor (R00476, EC 1.1.99.14). Catalysed by glycolate dehydrogenase FAD-linked subunit: MELS_0100, MELS_0656, MELS_0715.
  Pyridoxine <=> Pyridoxine phosphate. ATP + Pyridoxine <=> ADP + Pyridoxine phosphate (R01909, EC 2.7.1.35). Catalysed by pyridoxine kinase: MELS_0395, MELS_2060.
  Glycine <=> L-Threonine. L-Threonine <=> Glycine + Acetaldehyde (R00751, EC 4.1.2.48). Catalysed by threonine aldolase: MELS_1344, MELS_2187.
  Ammonia <=> Hydroxylamine. Ammonia + NAD+ + H2O <=> Hydroxylamine + NADH + H+ (R00143, EC 1.7.99.1). Catalysed by hydroxylamine reductase: MELS_0632.
  Ammonia <=> Carbamoyl phosphate. ATP + Ammonia + HCO3- <=> ADP + Carbamoyl phosphate + H2O (R00150, EC 2.7.2.2). Catalysed by carbamate kinase: MELS_0599.
  alpha-Aminopropiononitrile <=> Alanine. alpha-Aminopropiononitrile + 2 H2O <=> Alanine + Ammonia (R03542, EC 3.5.5.1). Catalysed by nitrilase: MELS_1676.
  gamma-Amino-gamma-cyanobutanoate <=> Glutamate. gamma-Amino-gamma-cyanobutanoate + 2 H2O <=> Glutamate + Ammonia (R01887, EC 3.5.5.1). Catalysed by nitrilase: MELS_1676.
  Acetaldehyde <=> Acetate. Acetaldehyde + NAD+ + H2O <=> Acetate + NADH + H+ (R00710, EC 1.2.1.3). Catalysed by aldehyde dehydrogenase (NAD+): MELS_1156, MELS_2160.
  (S)-Lactate <=> Lactoyl-CoA. Lactoyl-CoA + Propanoate <=> (S)-Lactate + Propanoyl-CoA (R01449, EC 2.8.3.1). Catalysed by propionate CoA-transferase: MELS_0464.
  Lactoyl-CoA <=> Propenoyl-CoA. Lactoyl-CoA <=> Propenoyl-CoA + H2O (R02963, EC 4.2.1.54). Catalysed by lactoyl-CoA dehydratase subunit alpha: MELS_0745; lactoyl-CoA dehydratase subunit beta: MELS_0746.
  (S)-Lactate <=> (R)-Lactate (R01450, EC 5.1.2.1). Catalysed by lactate racemase: MELS_0101, MELS_0248, MELS_2220.
  Pyruvate <=> (S)-Lactate. (S)-Lactate + NAD+ <=> Pyruvate + NADH + H+ (R00703, EC 1.1.1.27). Catalysed by L-lactate dehydrogenase: MELS_1294.
  Pyruvate <=> L-Cysteine. L-Cysteine + H2O <=> Hydrogen sulfide + Pyruvate + Ammonia (R00782, EC 4.4.1.13). Catalysed by cysteine-S-conjugate beta-lyase: MELS_0435, MELS_1358, MELS_1371.
  L-Cystine <=> Thiocysteine. L-Cystine + H2O <=> Pyruvate + Ammonia + Thiocysteine (R02408, EC 4.4.1.13). Catalysed by cysteine-S-conjugate beta-lyase: MELS_0435, MELS_1358, MELS_1371.
  L-Cysteate <=> 3-Sulfopyruvate. L-Cysteate + 2-Oxoglutarate <=> 3-Sulfopyruvate + L-Glutamate (R02433, EC 2.6.1.1). Catalysed by aspartate aminotransferase: MELS_1033.
  D-Alanine <=> D-Alanyl-D-alanine. ATP + 2 D-Alanine <=> ADP + Orthophosphate + D-Alanyl-D-alanine (R01150, EC 6.3.2.4). Catalysed by D-alanine-D-alanine ligase: MELS_1169.
  D-Cysteine <=> Pyruvate. D-Cysteine + H2O <=> Hydrogen sulfide + Ammonia + Pyruvate (R01874, EC 4.4.1.15). Catalysed by D-cysteine desulfhydrase: MELS_0576.
  3-Sulfinylpyruvate <=> 3-Sulfino-L-alanine. 3-Sulfino-L-alanine + 2-Oxoglutarate <=> 3-Sulfinylpyruvate + L-Glutamate (R02619, EC 2.6.1.1). Catalysed by aspartate aminotransferase: MELS_1033.
  L-Cysteine + [Enzyme]-cysteine <=> [Enzyme]-S-sulfanylcysteine. [Enzyme]-cysteine + L-Cysteine <=> [Enzyme]-S-sulfanylcysteine + L-Alanine (R07460, EC 2.8.1.7). Catalysed by cysteine desulfurase: MELS_1967.
  Mercaptopyruvate <=> L-Cysteine. L-Cysteine + 2-Oxoglutarate <=> Mercaptopyruvate + Glutamate (R00896, EC 2.6.1.1). Catalysed by aspartate aminotransferase: MELS_1033.
  Phosphoenolpyruvate <=> Pyruvate. Nucleoside triphosphate + Pyruvate <=> NDP + Phosphoenolpyruvate (R02320, EC 2.7.1.40). Catalysed by pyruvate kinase: MELS_0629, MELS_1340.
  Oxaloacetate <=> L-Aspartate. L-Aspartate + H2O + Oxygen <=> Oxaloacetate + Ammonia + Hydrogen peroxide (R00357, EC 1.4.3.16). Catalysed by L-aspartate oxidase: MELS_2155.
  Oxaloacetate <=> Pyruvate. Oxaloacetate + 2 Sodium cation <=> Pyruvate + CO2 + 2 Sodium cation (R12212, EC 7.2.4.2). Catalysed by oxaloacetate decarboxylase (Na+ extruding) subunit alpha: MELS_0064.
  L-Threonine <=> L-Threonine O-3-phosphate. L-Threonine + ATP <=> L-Threonine O-3-phosphate + ADP (R06531, EC 2.7.1.177). Catalysed by L-threonine kinase: MELS_1829.
  L-Threonine O-3-phosphate <=> D-1-Aminopropan-2-ol O-phosphate. L-Threonine O-3-phosphate <=> D-1-Aminopropan-2-ol O-phosphate + CO2 (R06530, EC 4.1.1.81). Catalysed by threonine-phosphate decarboxylase: MELS_1828.
  5'-Methylthioadenosine <=> 5'-S-Methyl-5'-thioinosine. 5'-Methylthioadenosine + H2O <=> 5'-S-Methyl-5'-thioinosine + Ammonia (R09660, EC 3.5.4.31). Catalysed by 5-methylthioadenosine/S-adenosylhomocysteine deaminase: MELS_1735.
  5'-S-Methyl-5'-thioinosine <=> S-Methyl-5-thio-D-ribose 1-phosphate. 5'-S-Methyl-5'-thioinosine + Orthophosphate <=> Hypoxanthine + S-Methyl-5-thio-D-ribose 1-phosphate (R09668, EC 2.4.2.44). Catalysed by 5'-methylthioinosine phosphorylase: MELS_1738.
  4-Hydroxybutanoic acid <=> Succinate semialdehyde. 4-Hydroxybutanoic acid + NAD+ <=> Succinate semialdehyde + NADH + H+ (R01644, EC 1.1.1.61). Catalysed by 4-hydroxybutyrate dehydrogenase: MELS_0336.
  4-Hydroxybutanoic acid <=> 4-Hydroxybutyryl-CoA. 4-Hydroxybutanoic acid + Acetyl-CoA <=> 4-Hydroxybutyryl-CoA + Acetate (R05336, EC 2.8.3.-). Catalysed by 4-hydroxybutyrate CoA-transferase: MELS_0341.
  2-Methylpropanoyl-CoA <=> 2-Methylprop-2-enoyl-CoA. 2-Methylpropanoyl-CoA + Acceptor <=> 2-Methylprop-2-enoyl-CoA + Reduced acceptor (R02661, EC 1.3.8.1). Catalysed by butyryl-CoA dehydrogenase: MELS_0461, MELS_0747, MELS_2128.
  (S)-Methylmalonate semialdehyde <=> Methylmalonate. (S)-Methylmalonate semialdehyde + NAD+ + H2O <=> Methylmalonate + NADH + H+ (R03869, EC 1.2.1.3). Catalysed by aldehyde dehydrogenase (NAD+): MELS_1156, MELS_2160.
  (S)-Methylmalonate semialdehyde <=> L-3-Aminoisobutanoate. L-3-Aminoisobutanoate + 2-Oxoglutarate <=> (S)-Methylmalonate semialdehyde + L-Glutamate (R04188, EC 2.6.1.22). Catalysed by 4-aminobutyrate aminotransferase / (S)-3-amino-2-methylpropionate transaminase / 5-aminovalerate transaminase: MELS_0002.
  (S)-4-Hydroxymandelate <=> 4-Hydroxyphenylglyoxylate. (S)-4-Hydroxymandelate + Oxygen <=> 4-Hydroxyphenylglyoxylate + Hydrogen peroxide (R06633, EC 1.1.3.46). Catalysed by 4-hydroxymandelate oxidase: MELS_0352.
  GTP <=> Guanosine 3'-diphosphate 5'-triphosphate. ATP + GTP <=> AMP + Guanosine 3'-diphosphate 5'-triphosphate (R00429, EC 2.7.6.5). Catalysed by GTP diphosphokinase / guanosine-3',5'-bis(diphosphate) 3'-diphosphatase: MELS_2041; GTP pyrophosphokinase: MELS_0965.
  Guanosine 3'-diphosphate 5'-triphosphate <=> Guanosine 3',5'-bis(diphosphate). Guanosine 3'-diphosphate 5'-triphosphate + H2O <=> Guanosine 3',5'-bis(diphosphate) + Orthophosphate (R03409, EC 3.6.1.11, 3.6.1.40). Catalysed by exopolyphosphatase / guanosine-5'-triphosphate,3'-diphosphate pyrophosphatase: MELS_0141, MELS_1582, MELS_1809.
  Guanosine 3',5'-bis(diphosphate) <=> GDP. Guanosine 3',5'-bis(diphosphate) + H2O <=> GDP + Diphosphate (R00336, EC 3.1.7.2). Catalysed by GTP diphosphokinase / guanosine-3',5'-bis(diphosphate) 3'-diphosphatase: MELS_2041.
  GDP <=> GTP. GTP + Pyruvate <=> GDP + Phosphoenolpyruvate (R00430, EC 2.7.1.40). Catalysed by pyruvate kinase: MELS_0629, MELS_1340.
  Guanine <=> GMP. GMP + Diphosphate <=> Guanine + 5-Phospho-alpha-D-ribose 1-diphosphate (R01229, EC 2.4.2.22, 2.4.2.8). Catalysed by hypoxanthine phosphoribosyltransferase: MELS_0139; xanthine phosphoribosyltransferase: MELS_0568.
  Xanthine <=> Xanthosine 5'-phosphate. Xanthosine 5'-phosphate + Diphosphate <=> Xanthine + 5-Phospho-alpha-D-ribose 1-diphosphate (R02142, EC 2.4.2.22, 2.4.2.8). Catalysed by hypoxanthine phosphoribosyltransferase: MELS_0139; xanthine phosphoribosyltransferase: MELS_0568.
  Xanthosine 5'-phosphate <=> Xanthosine. Xanthosine 5'-phosphate + H2O <=> Xanthosine + Orthophosphate (R02719, EC 3.1.3.5). Catalysed by 5'-nucleotidase: MELS_0062; 5'/3'-nucleotidase: MELS_0018; 5'-nucleotidase / UDP-sugar diphosphatase: MELS_1727.
  Xanthosine <=> Xanthine. Xanthosine + Orthophosphate <=> Xanthine + alpha-D-Ribose 1-phosphate (R02297, EC 2.4.2.1). Catalysed by purine-nucleoside phosphorylase: MELS_1150.
  dGTP <=> dGMP. dGTP + H2O <=> dGMP + Diphosphate (R01855, EC 3.6.1.-). Catalysed by XTP/dITP diphosphohydrolase: MELS_1782.
  Deoxyguanosine <=> dGMP. dGMP + H2O <=> Deoxyguanosine + Orthophosphate (R01968, EC 3.1.3.5). Catalysed by 5'-nucleotidase: MELS_0062; 5'/3'-nucleotidase: MELS_0018; 5'-nucleotidase / UDP-sugar diphosphatase: MELS_1727.
  Deoxyguanosine <=> Guanine. Deoxyguanosine + Orthophosphate <=> Guanine + 2-Deoxy-D-ribose 1-phosphate (R01969, EC 2.4.2.1). Catalysed by purine-nucleoside phosphorylase: MELS_1150.
  GTP <=> dGTP. GTP + Formate <=> dGTP + CO2 + H2O (R11633, EC 1.1.98.6). Catalysed by ribonucleoside-triphosphate reductase (formate): MELS_1939, MELS_2202.
  Dihydrofolate <=> Folate. Dihydrofolate + NAD+ <=> Folate + NADH + H+ (R02235, EC 1.5.1.3). Catalysed by dihydrofolate reductase: MELS_1412.
  Folate <=> Tetrahydrofolate. Tetrahydrofolate + 2 NAD+ <=> Folate + 2 NADH + 2 H+ (R00937, EC 1.5.1.3). Catalysed by dihydrofolate reductase: MELS_1412.
  Folinic acid <=> 5,10-Methenyltetrahydrofolate. ATP + Folinic acid + H+ <=> ADP + Orthophosphate + 5,10-Methenyltetrahydrofolate (R02301, EC 6.3.3.2). Catalysed by 5-formyltetrahydrofolate cyclo-ligase: MELS_1252.
  Tetrahydrofolate <=> 10-Formyltetrahydrofolate. L-Methionyl-tRNA + 10-Formyltetrahydrofolate <=> Tetrahydrofolate + N-Formylmethionyl-tRNA (R03940, EC 2.1.2.9). Catalysed by methionyl-tRNA formyltransferase: MELS_1760.
  Tetrahydrofolate <=> 5,10-Methenyltetrahydrofolate. 5'-Phosphoribosylglycinamide + 5,10-Methenyltetrahydrofolate + H2O <=> 5'-Phosphoribosyl-N-formylglycinamide + Tetrahydrofolate (R04326, EC 2.1.2.2). Catalysed by phosphoribosylglycinamide formyltransferase 1: MELS_1628.
  Folate <=> Tetrahydrofolate. Tetrahydrofolate + 2 NADP+ <=> Folate + 2 NADPH + 2 H+ (R00940, EC 1.5.1.3). Catalysed by dihydrofolate reductase: MELS_1412.
  Dihydrofolate <=> Folate. Dihydrofolate + NADP+ <=> Folate + NADPH + H+ (R02236, EC 1.5.1.3). Catalysed by dihydrofolate reductase: MELS_1412.
  L-Methionine <=> Methanethiol. O-Acetyl-L-homoserine + Methanethiol <=> L-Methionine + Acetate (R00651, EC 2.5.1.49). Catalysed by O-acetylhomoserine (thiol)-lyase: MELS_2189.
  Adenosine <=> Adenine. Adenosine + Orthophosphate <=> Adenine + alpha-D-Ribose 1-phosphate (R01561, EC 2.4.2.1). Catalysed by purine-nucleoside phosphorylase: MELS_1150; purine-nucleoside/S-methyl-5'-thioadenosine phosphorylase / adenosine deaminase: MELS_0194.
  3',5'-Cyclic AMP <=> AMP. 3',5'-Cyclic AMP + H2O <=> AMP (R00191, EC 3.1.4.53). Catalysed by 3',5'-cyclic-AMP phosphodiesterase: MELS_1846.
  dATP <=> dADP. dATP + Pyruvate <=> dADP + Phosphoenolpyruvate (R01138, EC 2.7.1.40). Catalysed by pyruvate kinase: MELS_0629, MELS_1340.
  dADP <=> dAMP. ATP + dAMP <=> ADP + dADP (R01547, EC 2.7.4.3). Catalysed by adenylate kinase: MELS_0795.
  dAMP <=> Deoxyadenosine. dAMP + H2O <=> Deoxyadenosine + Orthophosphate (R02088, EC 3.1.3.5). Catalysed by 5'-nucleotidase: MELS_0062; 5'/3'-nucleotidase: MELS_0018; 5'-nucleotidase / UDP-sugar diphosphatase: MELS_1727.
  Deoxyadenosine <=> Adenine. Deoxyadenosine + Orthophosphate <=> Adenine + 2-Deoxy-D-ribose 1-phosphate (R02557, EC 2.4.2.1). Catalysed by purine-nucleoside phosphorylase: MELS_1150.
  ATP <=> dATP. ATP + Formate <=> dATP + CO2 + H2O (R11634, EC 1.1.98.6). Catalysed by ribonucleoside-triphosphate reductase (formate): MELS_1939, MELS_2202.
  Sulfite <=> Hydrogen sulfide. Sulfite + 3 NADH + 3 H+ <=> Hydrogen sulfide + 3 NAD+ + 3 H2O (R10146). Catalysed by anaerobic sulfite reductase subunit C: MELS_1706; anaerobic sulfite reductase subunit A: MELS_1708; anaerobic sulfite reductase subunit B: MELS_1707.
  Cob(I)yrinate a,c diamide <=> Adenosyl cobyrinate a,c diamide. Cob(I)yrinate a,c diamide + ATP <=> Adenosyl cobyrinate a,c diamide + Triphosphate (R05220, EC 2.5.1.17). Catalysed by cob(I)alamin adenosyltransferase: MELS_0982.
  Hypoxanthine <=> Adenine. Adenine + H2O <=> Hypoxanthine + Ammonia (R01244, EC 3.5.4.2). Catalysed by adenine deaminase: MELS_1587.
  Hypoxanthine <=> Deoxyinosine. Deoxyinosine + Orthophosphate <=> Hypoxanthine + 2-Deoxy-D-ribose 1-phosphate (R02748, EC 2.4.2.1). Catalysed by purine-nucleoside phosphorylase: MELS_1150.
  IMP <=> Hypoxanthine. IMP + Diphosphate <=> Hypoxanthine + 5-Phospho-alpha-D-ribose 1-diphosphate (R01132, EC 2.4.2.8). Catalysed by hypoxanthine phosphoribosyltransferase: MELS_0139.
  Dimethylallyl diphosphate <=> tRNA containing 6-isopentenyladenosine. Dimethylallyl diphosphate + tRNA adenine <=> Diphosphate + tRNA containing 6-isopentenyladenosine (R01122, EC 2.5.1.75). Catalysed by tRNA dimethylallyltransferase: MELS_1513.
  D-Fructose <=> D-Fructose 6-phosphate. ATP + D-Fructose <=> ADP + D-Fructose 6-phosphate (R00760, EC 2.7.1.1). Catalysed by hexokinase: MELS_0324, MELS_0384.
  D-Fructose 1-phosphate <=> Glycerone phosphate. D-Fructose 1-phosphate <=> Glycerone phosphate + D-Glyceraldehyde (R02568, EC 4.1.2.13). Catalysed by fructose-bisphosphate aldolase, class II: MELS_1854.
  D-Fructose 1-phosphate <=> D-Fructose 1,6-bisphosphate. ATP + D-Fructose 1-phosphate <=> ADP + D-Fructose 1,6-bisphosphate (R13203, EC 2.7.1.56). Catalysed by 1-phosphofructokinase: MELS_0514.
  D-Fructose <=> D-Fructose 1-phosphate. Protein N(pi)-phospho-L-histidine + D-Fructose <=> Protein histidine + D-Fructose 1-phosphate (R03232, EC 2.7.1.202). Catalysed by fructose PTS system EIIBC or EIIC component: MELS_0515.
  beta-D-Glucose <=> beta-D-Glucose 6-phosphate. ATP + beta-D-Glucose <=> ADP + beta-D-Glucose 6-phosphate (R01600, EC 2.7.1.1). Catalysed by hexokinase: MELS_0324, MELS_0384.
  alpha-D-Glucose 6-phosphate <=> alpha-D-Glucose. Protein N(pi)-phospho-L-histidine + D-Glucose <=> Protein histidine + alpha-D-Glucose 6-phosphate (R02738, EC 2.7.1.199). Catalysed by glucose PTS system EIICBA or EIICB component: MELS_0335.
  CTP <=> CMP. CTP + H2O <=> CMP + Diphosphate (R00515, EC 3.6.1.-). Catalysed by nucleoside triphosphate pyrophosphatase: MELS_1579.
  CMP <=> Cytidine. CMP + H2O <=> Cytidine + Orthophosphate (R00511, EC 3.1.3.5). Catalysed by 5'-nucleotidase: MELS_0062; 5'/3'-nucleotidase: MELS_0018; 5'-nucleotidase / UDP-sugar diphosphatase: MELS_1727.
  Cytidine <=> Uridine. Cytidine + H2O <=> Uridine + Ammonia (R01878, EC 3.5.4.5). Catalysed by cytidine deaminase: MELS_0017.
  Cytidine <=> Cytosine. Cytidine + Orthophosphate <=> Cytosine + alpha-D-Ribose 1-phosphate (R02296, EC 2.4.2.2). Catalysed by pyrimidine-nucleoside phosphorylase: MELS_2022.
  CMP <=> Cytidine. ATP + Cytidine <=> ADP + CMP (R00513, EC 2.7.1.48). Catalysed by uridine kinase: MELS_1225.
  CMP <=> Cytidine. UTP + Cytidine <=> UDP + CMP (R00516). Catalysed by uridine kinase: MELS_1225.
  CMP <=> Cytidine. GTP + Cytidine <=> GDP + CMP (R00517, EC 2.7.1.48). Catalysed by uridine kinase: MELS_1225.
  CMP <=> Cytidine. dATP + Cytidine <=> dADP + CMP (R01548). Catalysed by uridine kinase: MELS_1225.
  CMP <=> Cytidine. dGTP + Cytidine <=> dGDP + CMP (R02091). Catalysed by uridine kinase: MELS_1225.
  CMP <=> Cytidine. dCTP + Cytidine <=> dCDP + CMP (R02371). Catalysed by uridine kinase: MELS_1225.
  CMP <=> Cytidine. dUTP + Cytidine <=> dUDP + CMP (R02372). Catalysed by uridine kinase: MELS_1225.
  CDP <=> CMP. ATP + CMP <=> ADP + CDP (R00512, EC 2.7.4.25). Catalysed by CMP/dCMP kinase: MELS_0944.
  dCTP <=> dUTP. dCTP + H2O <=> dUTP + Ammonia (R02325, EC 3.5.4.13). Catalysed by dCTP deaminase: MELS_1986.
  dUDP <=> dUMP. ATP + dUMP <=> ADP + dUDP (R02098, EC 2.7.4.9). Catalysed by dTMP kinase: MELS_0392.
  dUTP <=> UTP. UTP + Formate <=> dUTP + CO2 + H2O (R11635, EC 1.1.98.6). Catalysed by ribonucleoside-triphosphate reductase (formate): MELS_1939, MELS_2202.
  CTP <=> dCTP. CTP + Formate <=> dCTP + CO2 + H2O (R11636, EC 1.1.98.6). Catalysed by ribonucleoside-triphosphate reductase (formate): MELS_1939, MELS_2202.
  5-Aminopentanoate <=> D-Proline (R02825, EC 1.21.4.1). Catalysed by D-proline reductase (dithiol) PrdA: MELS_0427; D-proline reductase (dithiol) PrdB: MELS_0425.
  L-Serine <=> Dehydroalanine. L-Serine <=> Dehydroalanine + H2O (R00590, EC 4.3.1.17). Catalysed by L-serine dehydratase: MELS_0290, MELS_0291.
  Chitobiose <=> N-Acetyl-D-glucosamine. Chitobiose + H2O <=> 2 N-Acetyl-D-glucosamine (R00022, EC 3.2.1.52). Catalysed by beta-N-acetylhexosaminidase: MELS_0365.
  Hydroxyproline <=> L-1-Pyrroline-3-hydroxy-5-carboxylate. Hydroxyproline + NAD+ <=> L-1-Pyrroline-3-hydroxy-5-carboxylate + NADH + H+ (R03291, EC 1.5.1.2). Catalysed by pyrroline-5-carboxylate reductase: MELS_2224.
  Hydroxyproline <=> L-1-Pyrroline-3-hydroxy-5-carboxylate. Hydroxyproline + NADP+ <=> L-1-Pyrroline-3-hydroxy-5-carboxylate + NADPH + H+ (R03293, EC 1.5.1.2). Catalysed by pyrroline-5-carboxylate reductase: MELS_2224.
  L-Proline <=> D-Proline (R01255, EC 5.1.1.4). Catalysed by proline racemase: MELS_0424.
  alpha-D-Ribose 1-phosphate <=> D-Ribose 5-phosphate (R01057, EC 5.4.2.2, 5.4.2.7). Catalysed by phosphoglucomutase: MELS_1912; phosphopentomutase: MELS_2023.
  UMP <=> UTP. UTP + H2O <=> UMP + Diphosphate (R00662, EC 3.6.1.-). Catalysed by nucleoside triphosphate pyrophosphatase: MELS_1579.
  UMP <=> Uridine. UMP + H2O <=> Uridine + Orthophosphate (R00963, EC 3.1.3.5). Catalysed by 5'-nucleotidase: MELS_0062; 5'/3'-nucleotidase: MELS_0018; 5'-nucleotidase / UDP-sugar diphosphatase: MELS_1727.
  UMP <=> Uracil. UMP + Diphosphate <=> Uracil + 5-Phospho-alpha-D-ribose 1-diphosphate (R00966, EC 2.4.2.9). Catalysed by uracil phosphoribosyltransferase: MELS_2191; pyrimidine operon attenuation protein / uracil phosphoribosyltransferase: MELS_0897.
  UMP <=> Uridine. UTP + Uridine <=> UDP + UMP (R00967). Catalysed by uridine kinase: MELS_1225.
  UMP <=> Uridine. GTP + Uridine <=> GDP + UMP (R00968, EC 2.7.1.48). Catalysed by uridine kinase: MELS_1225.
  UMP <=> Uridine. ITP + Uridine <=> IDP + UMP (R00970). Catalysed by uridine kinase: MELS_1225.
  UMP <=> Uridine. dGTP + Uridine <=> dGDP + UMP (R01880). Catalysed by uridine kinase: MELS_1225.
  UMP <=> Uridine. dTTP + Uridine <=> dTDP + UMP (R02097). Catalysed by uridine kinase: MELS_1225.
  UMP <=> Uridine. dCTP + Uridine <=> dCDP + UMP (R02327). Catalysed by uridine kinase: MELS_1225.
  UMP <=> Uridine. dUTP + Uridine <=> dUDP + UMP (R02332). Catalysed by uridine kinase: MELS_1225.
  Thiamin diphosphate <=> Thiamin monophosphate. Thiamin diphosphate + H2O <=> Thiamin monophosphate + Orthophosphate (R00615, EC 3.6.1.-). Catalysed by ribosome biogenesis GTPase / thiamine phosphate phosphatase: MELS_1755.
  Thiamin diphosphate <=> Thiamin triphosphate. Thiamin diphosphate + ADP <=> Thiamin triphosphate + AMP (R11319, EC 2.7.4.3). Catalysed by adenylate kinase: MELS_0795.
  Phosphatidyl-myo-inositol monomannoside <=> Triacylated phosphatidyl-myo-inositol monomannoside. Acyl-CoA + Phosphatidyl-myo-inositol monomannoside <=> CoA + Triacylated phosphatidyl-myo-inositol monomannoside (R12039, EC 2.3.1.265). Catalysed by phosphatidylinositol dimannoside acyltransferase: MELS_0083.
  Phosphatidyl-myo-inositol dimannoside <=> Triacylated phosphatidyl-myo-inositol dimannoside. Acyl-CoA + Phosphatidyl-myo-inositol dimannoside <=> CoA + Triacylated phosphatidyl-myo-inositol dimannoside (R12042, EC 2.3.1.265). Catalysed by phosphatidylinositol dimannoside acyltransferase: MELS_0083.
  2-Polyprenyl-6-methoxy-1,4-benzoquinone <=> 2-Polyprenyl-3-methyl-6-methoxy-1,4-benzoquinone. 2-Polyprenyl-6-methoxy-1,4-benzoquinone + S-Adenosyl-L-methionine <=> 2-Polyprenyl-3-methyl-6-methoxy-1,4-benzoquinone + S-Adenosyl-L-homocysteine (R08774). Catalysed by demethylmenaquinone methyltransferase / 2-methoxy-6-polyprenyl-1,4-benzoquinol methylase: MELS_0649.
  L-Homocysteine <=> L-Methionine. S-Methyl-L-methionine + L-Homocysteine <=> 2 L-Methionine (R11063, EC 2.1.1.10). Catalysed by homocysteine S-methyltransferase: MELS_1389.
  meso-2,6-Diaminoheptanedioate <=> UDP-N-acetylmuramoyl-L-alanyl-gamma-D-glutamyl-meso-2,6-diaminopimelate. ATP + UDP-N-acetylmuramoyl-L-alanyl-D-glutamate + meso-2,6-Diaminoheptanedioate <=> ADP + Orthophosphate + UDP-N-acetylmuramoyl-L-alanyl-gamma-D-glutamyl-meso-2,6-diaminopimelate (R02788, EC 6.3.2.13). Catalysed by UDP-N-acetylmuramoyl-L-alanyl-D-glutamate--2,6-diaminopimelate ligase: MELS_1163.
  UDP-N-acetylmuramoyl-L-alanyl-gamma-D-glutamyl-meso-2,6-diaminopimelate <=> UDP-N-acetylmuramoyl-L-alanyl-D-glutamyl-6-carboxy-L-lysyl-D-alanyl-D-alanine. ATP + UDP-N-acetylmuramoyl-L-alanyl-gamma-D-glutamyl-meso-2,6-diaminopimelate + D-Alanyl-D-alanine <=> ADP + Orthophosphate + UDP-N-acetylmuramoyl-L-alanyl-D-glutamyl-6-carboxy-L-lysyl-D-alanyl-D-alanine (R04617, EC 6.3.2.10). Catalysed by UDP-N-acetylmuramoyl-tripeptide--D-alanyl-D-alanine ligase: MELS_1164.
